Arginine and proline metabolism in an organism or community that the file does not name
Subsystem of RPal_CGA009_base (Unsaif/metabolic_modelling_advancements), a genome-scale metabolic model of an organism or community that the file does not name. It holds 30 reactions and 28 genes.
The model file names no subsystems; reactions are grouped by the subsystem or pathway that their identifiers have in BiGG, VMH, KEGG or MetaCyc, so a group may be only a fragment of its pathway.

reaction | equation | compartment | EC | gene rule | PMID
Adenosylmethionine decarboxylase | S-Adenosyl-L-methionine + H+ -> S-Adenosylmethioninamine + CO2 | cytosol | 4.1.1.50 | - | -
Spermidine synthase | S-Adenosylmethioninamine + Putrescine -> 5-Methylthioadenosine + H+ + Spermidine | cytosol | 2.5.1.16 | - | -
5  methylthioadenosine phosphorylase | 5-Methylthioadenosine + Phosphate -> Adenine + 5-Methylthio-5-deoxy-D-ribose 1-phosphate | cytosol | 2.4.2.28 | WP_011160353.1 | -
5-methylthioribose-1-phosphate isomerase | 5-Methylthio-5-deoxy-D-ribose 1-phosphate <-> 5-Methylthio-5-deoxy-D-ribulose 1-phosphate | cytosol | 5.3.1.23 | WP_011160352.1 | -
5-Methylthio-5-deoxy-D-ribulose 1-phosphate dehydratase | 5-Methylthio-5-deoxy-D-ribulose 1-phosphate -> H2O + 2,3-diketo-5-methylthio-1-phosphopentane | cytosol | 4.2.1.109 | - | -
Agmatinase | Agmatine + H2O -> Putrescine + Urea | cytosol | 3.5.3.11 | WP_011160261.1 | -
Putrescine Transaminase | 2-Oxoglutarate + Putrescine -> 4-Aminobutanal + L-Glutamate | cytosol | 2.6.1.82 | WP_011159270.1 | -
Aminobutyraldehyde dehydrogenase | 4-Aminobutanal + H2O + NAD+ -> 4-Aminobutanoate + 2 H+ + NADH | cytosol | 1.2.1.3 | WP_011155683.1 | -
4-aminobutyrate transaminase | 4-Aminobutanoate + 2-Oxoglutarate -> L-Glutamate + Succinic semialdehyde | cytosol | 2.6.1.19 | WP_011157876.1 or WP_011160305.1 | -
N-acetylglutamate synthase | Acetyl-CoA + L-Glutamate -> N-Acetyl-L-glutamate + CoA + H+ | cytosol | 2.3.1.1 | WP_011156160.1 | -
Acetylglutamate kinase | N-Acetyl-L-glutamate + ATP -> N-Acetyl-L-glutamyl 5-phosphate + ADP | cytosol | 2.7.2.8 | WP_011156197.1 | -
N-acetyl-g-glutamyl-phosphate reductase | N-Acetyl-L-glutamate 5-semialdehyde + NADP+ + Phosphate <-> N-Acetyl-L-glutamyl 5-phosphate + H+ + NADPH | cytosol | 1.2.1.38 | WP_011158041.1 | -
Acetylornithine transaminase | N2-Acetyl-L-ornithine + 2-Oxoglutarate <-> N-Acetyl-L-glutamate 5-semialdehyde + L-Glutamate | cytosol | 2.6.1.11 | WP_011159270.1 or WP_011160305.1 | -
Glutamate 5-kinase | ATP + L-Glutamate -> ADP + L-Glutamate 5-phosphate | cytosol | 2.7.2.11 | WP_011155731.1 | -
Glutamate-5-semialdehyde dehydrogenase | L-Glutamate 5-phosphate + H+ + NADPH -> L-Glutamate 5-semialdehyde + NADP+ + Phosphate | cytosol | 1.2.1.41 | WP_011155732.1 | -
L-glutamate 5-semialdehyde dehydratase (spontaneous) | L-Glutamate 5-semialdehyde -> 1-Pyrroline-5-carboxylate + H+ + H2O | cytosol | - | none (spontaneous) | -
1-pyrroline-5-carboxylate dehydrogenase | 1-Pyrroline-5-carboxylate + 2 H2O + NAD+ -> L-Glutamate + H+ + NADH | cytosol | 1.5.1.12 | WP_011157139.1 | -
2-keto-4-methylthiobutyrate transamination | L-Glutamate + 2-keto-4-methylthiobutyrate -> 2-Oxoglutarate + L-Methionine | cytosol | 2.6.1.5, 2.6.1.57 | WP_011156780.1 | -
Ornithine transaminase | 2-Oxoglutarate + Ornithine -> L-Glutamate + L-Glutamate 5-semialdehyde | cytosol | 2.6.1.13 | WP_011159270.1 | -
Pyrroline-5-carboxylate reductase | 1-Pyrroline-5-carboxylate + 2 H+ + NADPH -> NADP+ + L-Proline | cytosol | 1.5.1.2 | WP_011159900.1 | -
Proline dehydrogenase | FAD + L-Proline -> 1-Pyrroline-5-carboxylate + FADH2 + H+ | cytosol | 1.5.99.8 | WP_011157139.1 | -
Gamma-hydroxybutyrate dehydrogenase (NADH) | H+ + NADH + Succinic semialdehyde <-> Gamma-hydroxybutyrate + NAD+ | cytosol | 1.1.1.61 | WP_011158004.1 | -
Succinate-semialdehyde dehydrogenase (NAD) | H2O + NAD+ + Succinic semialdehyde -> 2 H+ + NADH + Succinate | cytosol | 1.2.1.24 | WP_011155683.1 or WP_011156029.1 or WP_011158004.1 | -
Succinate-semialdehyde dehydrogenase (NADP) | H2O + NADP+ + Succinic semialdehyde -> 2 H+ + NADPH + Succinate | cytosol | 1.2.1.79 | WP_011155683.1 or WP_011156029.1 or WP_011157708.1 or WP_011157877.1 | -
Aminopeptidase (pro-gly) | H2O + L-Prolinylglycine -> Glycine + L-Proline | cytosol | - | WP_011158606.1 or WP_011159224.1 | -
Carbamoyl-phosphate synthase (glutamine-hydrolysing) | 2 ATP + L-Glutamine + H2O + Bicarbonate -> 2 ADP + Carbamoyl phosphate + L-Glutamate + 2 H+ + Phosphate | cytosol | 6.3.5.5 | WP_011156840.1 or WP_011159606.1 or (WP_011156840.1 and WP_011159606.1) | -
Ornithine carbamoyltransferase | Carbamoyl phosphate + Ornithine <-> L-Citrulline + H+ + Phosphate | cytosol | 2.1.3.3 | WP_042441347.1 | -
Argininosuccinate synthase | L-Aspartate + ATP + L-Citrulline -> AMP + N(omega)-(L-Arginino)succinate + H+ + Diphosphate | cytosol | 6.3.4.5 | WP_011155960.1 | -
Argininosuccinate lyase | N(omega)-(L-Arginino)succinate <-> L-Arginine + Fumarate | cytosol | 4.3.2.1 | WP_011155960.1 or WP_011160275.1 | -
Ornithine Decarboxylase | H+ + Ornithine -> CO2 + Putrescine | cytosol | 4.1.1.17 | WP_011156405.1 or WP_011157606.1 | -